AGORA2 Lachnospira nov ERR1204071: Urea cycle
Organism: Lachnospira nov ERR1204071
6 reactions and 5 genes.
Reactions are grouped by the subsystem they have in other AGORA2 strains.

1. N-acetylglutamate synthase (ACGS), EC 2.3.1.1
   Acetyl-CoA + L-glutamate → N-acetyl-L-glutamate(2-) + CoA + H+  (cytoplasm)
   Genes: ERR1204071.contigs.RAST.CDS.561

2. N-acetyl-g-glutamyl-phosphate reductase (AGPR), EC 1.2.1.38
   2-acetamido-5-oxopentanoate + NADP+ + phosphate ⇌ N-acetyl-L-gamma-glutamyl phosphate(3-) + H+ + NADPH  (cytoplasm)
   Genes: ERR1204071.contigs.RAST.CDS.562

3. Arginase (ARGN), EC 3.5.3.1
   L-arginine + H2O → Ornithine + Urea  (cytoplasm)
   Genes: ERR1204071.contigs.RAST.CDS.362

4. ornithine carbamoyltransferase (OCBT), EC 2.1.3.3
   Carbamoyl phosphate + Ornithine ⇌ L-citrulline + H+ + phosphate  (cytoplasm)
   Genes: ERR1204071.contigs.RAST.CDS.2776

5. L-Glutamate 5-Semialdehyde Dehydratase (Spontaneous) (G5SADs)
   L-Glutamate 5-semialdehyde → 1-Pyrroline-5-carboxylate + H2O + H+  (cytoplasm)

6. Spermidine Synthase (SPMS), EC 2.5.1.16
   S-Adenosylmethioninamine + Putrescine → 5-Methylthioadenosine + H+ + Spermidine  (cytoplasm)
   Genes: ERR1204071.contigs.RAST.CDS.701

Genes: ERR1204071.contigs.RAST.CDS.561, ERR1204071.contigs.RAST.CDS.562, ERR1204071.contigs.RAST.CDS.362, ERR1204071.contigs.RAST.CDS.2776, ERR1204071.contigs.RAST.CDS.701